Model Exported from COBRA Toolbox (gksuraishkumar/SPUM): Other metabolic function (part 1 of 7)
Organism: an organism or community that the file does not name
1139 reactions and 797 genes.

1. butanal:NAD+ oxidoreductase (CoA-acylating) (bm00016), EC 1.2.1.10
   NAD+ + Butanal + CoA <=> NADH + H+ + Butanoyl-CoA  (cytoplasm)
   Genes: COBRAProtein24

2. acetyl-CoA C-acetyltransferase (atoB)/acetyl-CoA acyltransferase (fadA) (bm00497), EC 2.3.1.9, 2.3.1.16
   CoA + 3-Oxohexanoyl-CoA <=> Butanoyl-CoA + Acetyl-CoA  (cytoplasm)
   Genes: COBRAProtein478 or COBRAProtein477 or COBRAProtein476 or COBRAProtein475 or COBRAProtein112

3. acetaldehyde:NAD+ oxidoreductase (CoA-acetylating) (bm00017), EC 1.2.1.10
   NAD+ + CoA + Acetaldehyde <=> NADH + H+ + Acetyl-CoA  (cytoplasm)
   Genes: COBRAProtein24

4. glycine C-acetyltransferase (bm00038), EC 2.3.1.29
   Acetyl-CoA + Glycine <=> CoA + L-2-Amino-3-oxobutanoicacid  (cytoplasm)
   Genes: COBRAProtein53

5. serine O-acetyltransferase (bm00043), EC 2.3.1.30
   Acetyl-CoA + L-Serine <=> CoA + O-Acetyl-L-serine  (cytoplasm)
   Genes: COBRAProtein60 or COBRAProtein61

6. cysteine synthase A (cysK) (bm00044), EC 2.5.1.47
   O-Acetyl-L-serine + Hydrogensulfide => H+ + Acetate + L-Cysteine  (cytoplasm)
   Genes: COBRAProtein63 or COBRAProtein62

7. N6-Acetyl-LL-2,6-diaminoheptanedioate amidohydrolase (bm00118), EC 3.5.1.47
   H2O + N6-Acetyl-LL-2,6-diaminoheptanedioate <=> Acetate + LL-2,6-Diaminoheptanedioate  (cytoplasm)
   Genes: COBRAProtein124

8. acetylornithine deacetylase (bm00126), EC 3.5.1.16
   H2O + N-Acetylornithine <=> Acetate + L-Ornithine  (cytoplasm)
   Genes: COBRAProtein134

9. acetyl-CoA synthetase (acs) (bm00279), EC 6.2.1.1
   ATP + CoA + Acetate => AMP + Diphosphate + Acetyl-CoA  (cytoplasm)
   Genes: COBRAProtein261 or COBRAProtein260

10. 2-isopropylmalate synthase (leuA) (bm00091), EC 2.3.3.13
   H2O + Acetyl-CoA + 3-Methyl-2-oxobutanoicacid => H+ + CoA + (2S)-2-Isopropylmalate  (cytoplasm)
   Genes: COBRAProtein108

11. 3-isopropylmalate/(R)-2-methylmalate dehydratase (leuC and leuD) (bm00092), EC 4.2.1.33
   (2S)-2-Isopropylmalate <=> H2O + 2-Isopropylmaleate  (cytoplasm)
   Genes: COBRAProtein95 and COBRAProtein94

12. 3-isopropylmalate/(R)-2-methylmalate dehydratase (leuC and leuD) (bm00093), EC 4.2.1.33
   H2O + 2-Isopropylmaleate <=> (2R,3S)-3-Isopropylmalate  (cytoplasm)
   Genes: COBRAProtein95 and COBRAProtein94

13. 3-isopropylmalate dehydrogenase (leuB) (bm00094), EC 1.1.1.85
   NAD+ + (2R,3S)-3-Isopropylmalate => NADH + H+ + (2S)-2-Isopropyl-3-oxosuccinate  (cytoplasm)
   Genes: COBRAProtein97 or COBRAProtein96
   Evidence: PMID 670223

14. spontaneous (bm00095)
   H+ + (2S)-2-Isopropyl-3-oxosuccinate => CO2 + 4-Methyl-2-oxopentanoate  (cytoplasm)

15. branched-chain amino acid aminotransferase (bm00096), EC 2.6.1.42
   L-Glutamate + 4-Methyl-2-oxopentanoate <=> 2-Oxoglutarate + L-Leucine  (cytoplasm)
   Genes: COBRAProtein105
   Evidence: PMID 670223

16. aspartate aminotransferase (aspB) (bm00006), EC 2.6.1.1
   L-Aspartate + 2-Oxoglutarate <=> L-Glutamate + Oxaloacetate  (cytoplasm)
   Genes: COBRAProtein10

17. 4-aminobutyrate aminotransferase (gabT) / (S)-3-amino-2-methylpropionate transaminase (puuE) (bm00009), EC 2.6.1.19
   2-Oxoglutarate + 4-Aminobutanoate <=> L-Glutamate + Succinatesemialdehyde  (cytoplasm)
   Genes: COBRAProtein16 or COBRAProtein15 or COBRAProtein13 or COBRAProtein14

18. glutamate dehydrogenase (NAD) (gudB, rocG) (bm00011), EC 1.4.1.4
   NAD+ + H2O + L-Glutamate => Ammonia + NADH + H+ + 2-Oxoglutarate  (cytoplasm)
   Genes: COBRAProtein20 or COBRAProtein19
   Evidence: PMID 28736, 99144, 6806243

19. phosphoserine aminotransferase (bm00032), EC 2.6.1.52
   L-Glutamate + 3-Phosphonooxypyruvate <=> 2-Oxoglutarate + O-Phospho-L-serine  (cytoplasm)
   Genes: COBRAProtein45

20. phosphoserine phosphatase (rsbP) (bm00033), EC 3.1.3.3
   H2O + O-Phospho-L-serine => Orthophosphate + L-Serine  (cytoplasm)
   Genes: COBRAProtein48 or COBRAProtein46 or COBRAProtein47

21. L-serine dehydratase (sdaA) or threonine dehydratase ( ilvA, tdcB) (bm00034), EC 4.3.1.17, 4.3.1.19
   L-Serine => Pyruvate + Ammonia  (cytoplasm)
   Genes: (COBRAProtein50 and COBRAProtein49) or COBRAProtein42

22. acetolactate synthase (bm00077), EC 2.2.1.6
   2 Pyruvate + H+ => CO2 + (S)-2-Acetolactate  (cytoplasm)

23. ketol-acid reductoisomerase (bm00080), EC 1.1.1.86
   (S)-2-Acetolactate <=> 3-Hydroxy-3-methyl-2-oxobutanoicacid  (cytoplasm)
   Genes: COBRAProtein103

24. ketol-acid reductoisomerase (bm00082), EC 1.1.1.86
   H+ + NADPH + 3-Hydroxy-3-methyl-2-oxobutanoicacid <=> NADP+ + 2,3-dihydroxy-3-methylbutanoicacid  (cytoplasm)
   Genes: COBRAProtein103

25. dihydroxy-acid dehydratase III (bm00085), EC 4.2.1.9
   2,3-dihydroxy-3-methylbutanoicacid => H2O + 3-Methyl-2-oxobutanoicacid  (cytoplasm)
   Genes: COBRAProtein104

26. L-valine:2-oxoglutarate aminotransferase (bm00088), EC 2.6.1.42
   L-Glutamate + 3-Methyl-2-oxobutanoicacid <=> 2-Oxoglutarate + L-Valine  (cytoplasm)
   Genes: COBRAProtein105

27. aspartate aminotransferase (bm00045), EC 2.6.1.1
   2-Oxoglutarate + L-Cysteine <=> L-Glutamate + Mercaptopyruvate  (cytoplasm)
   Genes: COBRAProtein10

28. glutamate dehydrogenase(NADP) (bm00020), EC 1.4.1.4
   H2O + L-Glutamate + NADP+ => Ammonia + H+ + 2-Oxoglutarate + NADPH  (cytoplasm)
   Genes: COBRAProtein26 Closed in the default model.

29. branched-chain amino acid aminotransferase (bm00086), EC 2.6.1.42
   L-Glutamate + (S)-3-Methyl-2-oxopentanoicacid <=> 2-Oxoglutarate + L-Isoleucine  (cytoplasm)
   Genes: COBRAProtein105

30. acetylornithine aminotransferase (bm00125), EC 2.6.1.11
   L-Glutamate + N-Acetyl-L-glutamate5-semialdehyde <=> 2-Oxoglutarate + N-Acetylornithine  (cytoplasm)
   Genes: COBRAProtein133

31. ornithine-oxo-acid transaminase (bm00136), EC 2.6.1.13
   2-Oxoglutarate + L-Ornithine => L-Glutamate + L-Glutamate 5-semialdehyde  (cytoplasm)
   Genes: COBRAProtein144

32. 1-pyrroline-5-carboxylate dehydrogenase (putA) (bm00137), EC 1.2.1.88
   NAD+ + H2O + L-Glutamate 5-semialdehyde <=> NADH + 2 H+ + L-Glutamate  (cytoplasm)
   Genes: COBRAProtein146 or COBRAProtein145
   Evidence: PMID 6420390, 15927046

33. diaminobutyrate-2-oxoglutarate transaminase (bm00027), EC 2.6.1.76
   L-Glutamate + L-Aspartate4-semialdehyde => 2-Oxoglutarate + L-2,4-Diaminobutanoate  (cytoplasm)
   Genes: COBRAProtein38

34. aspartate aminotransferase (bm00153), EC 2.6.1.1
   2-Oxoglutarate + L-erythro-4-Hydroxyglutamate => L-Glutamate + D-4-Hydroxy-2-oxoglutarate  (cytoplasm)
   Genes: COBRAProtein10

35. aminotransferase (patA) (bm00116), EC 2.6.1.0
   L-Glutamate + N-Acetyl-L-2-amino-6-oxopimelate => 2-Oxoglutarate + N6-Acetyl-LL-2,6-diaminoheptanedioate  (cytoplasm)
   Genes: COBRAProtein122

36. histidinol-phosphate aminotransferase (hisC) (bm00166), EC 2.6.1.9
   L-Glutamate + 3-(Imidazol-4-yl)-2-oxopropylphosphate <=> 2-Oxoglutarate + L-Histidinolphosphate  (cytoplasm)
   Genes: COBRAProtein170

37. histidinol-phosphate aminotransferase (hisC)/aspartate aminotransferase (aspB) (bm00188), EC 2.6.1.9, 2.6.1.1
   L-Glutamate + Phenylpyruvate <=> 2-Oxoglutarate + L-Phenylalanine  (cytoplasm)
   Genes: COBRAProtein170 or COBRAProtein10

38. histidinol-phosphate aminotransferase (hisC)/aspartate aminotransferase (aspB) (bm00190), EC 2.6.1.9, 2.6.1.1
   L-Glutamate + 3-(4-Hydroxyphenyl)pyruvate <=> 2-Oxoglutarate + L-Tyrosine  (cytoplasm)
   Genes: COBRAProtein170 or COBRAProtein10

39. D-alanine transaminase (bm00191), EC 2.6.1.21
   Phenylpyruvate + D-Glutamate <=> 2-Oxoglutarate + D-Phenylalanine  (cytoplasm)
   Genes: COBRAProtein158

40. aminotransferase (bm00212), EC 2.6.1.0
   L-Glutamate + 4-Methylthio-2-oxobutanoicacid <=> 2-Oxoglutarate + L-Methionine  (cytoplasm)
   Genes: COBRAProtein222 or COBRAProtein221

41. ornithine-oxo-acid transaminase (bm00216), EC 2.6.1.13
   2-Oxoglutarate + L-Ornithine => H2O + H+ + L-Glutamate + 3,4-Dihydro-2H-Pyrrole-2-carboxylate  (cytoplasm)
   Genes: COBRAProtein144 Closed in the default model.

42. glutamate N-acetyltransferase / amino-acid N-acetyltransferase (bm00127), EC 2.3.1.35
   L-Glutamate + N-Acetylornithine <=> N-Acetyl-L-glutamate + L-Ornithine  (cytoplasm)
   Genes: COBRAProtein130

43. acetylglutamate kinase (bm00123), EC 2.7.2.8
   ATP + N-Acetyl-L-glutamate => ADP + N-Acetyl-L-glutamate5-phosphate  (cytoplasm)
   Genes: COBRAProtein131

44. N-acetyl-gamma-glutamyl-phosphate reductase (bm00124), EC 1.2.1.38
   H+ + NADPH + N-Acetyl-L-glutamate5-phosphate => NADP+ + Orthophosphate + N-Acetyl-L-glutamate5-semialdehyde  (cytoplasm)
   Genes: COBRAProtein132

45. ornithine carbamoyltransferase (bm00128), EC 2.1.3.3
   Carbamoylphosphate + L-Ornithine <=> H+ + Orthophosphate + L-Citrulline  (cytoplasm)
   Genes: COBRAProtein135

46. argininosuccinate synthase (argG) (bm00129), EC 6.3.4.5
   L-Aspartate + ATP + L-Citrulline => H+ + AMP + Diphosphate + N-(L-Arginino)succinate  (cytoplasm)
   Genes: COBRAProtein136

47. argininosuccinate lyase (argH) (bm00130), EC 4.3.2.1
   N-(L-Arginino)succinate <=> Fumarate + L-Arginine  (cytoplasm)
   Genes: COBRAProtein137

48. arginase (rocF) (bm00131), EC 3.5.3.1
   H2O + L-Arginine => L-Ornithine + Urea  (cytoplasm)
   Genes: COBRAProtein139 or COBRAProtein138

49. agmatinase (speB) (bm00158), EC 3.5.3.11
   Putrescine + Urea <=> H2O + Agmatine  (cytoplasm)
   Genes: COBRAProtein162 or COBRAProtein161

50. urease (bm00869), EC 3.5.1.5
   H2O + 2 H+ + Urea => 2 Ammonia + CO2  (cytoplasm)
   Genes: COBRAProtein697 and COBRAProtein696 and COBRAProtein695

51. Rt_bm00997
   Urea [extracellular] <=> Urea [cytoplasm]

52. L-arginine transport in via proton symport (Rt_bm01069)
   H+_e [extracellular] + L-Arginine_e [extracellular] <=> H+ [cytoplasm] + L-Arginine [cytoplasm]
   Genes: COBRAProtein942 or COBRAProtein937 or COBRAProtein938 or COBRAProtein939 or COBRAProtein936 or COBRAProtein935 or COBRAProtein940 or COBRAProtein941

53. biomass
   0.25915 L-Alanine + 0.01567 NAD+ + 56.82 H2O + 0.143721 L-Aspartate + 56.8905 ATP + 0.25287 L-Glutamine + 0.00452 AMP + 0.14373 L-Asparagine + 0.25287 L-Glutamate + 0.00091 NADP+ + 0.0002 NADPH + 0.18095 L-Threonine + 0.20994 L-Serine + 0.396288 Glycine + 0.05504 L-Cysteine + 0.11005 L-Methionine + 0.26204 L-Isoleucine + 0.29797 L-Valine + 0.33635 L-Leucine + 0.31373 L-Lysine + 0.14372 L-Arginine + 0.156032 L-Proline + 0.079349 L-Histidine + 0.05277 L-Tryptophan + 0.17083 L-Phenylalanine + 0.10761 L-Tyrosine + 0.05183 UTP + 0.07836 GTP + 0.00023 Menaquinol8 + 0.0493 CTP + 0.00099 CMP + 0.00036 10-Formyltetrahydrofolate + 0.00336 Fe3+ + 0.00019 GDP + 0.00051 GMP + 0.01443 dATP + 0.00923 dGTP + 0.00025 CDP + 0.00923 dCTP + 0.01443 dTTP + 0.0312 Calcium + 0.3886 Potassium + 0.0992 Magnesium + 0.07373 Lipid composition of B. subtilis + 0.00194 Lipoteichoic acid content + 0.2716 Cell wall of B. subtilis => 56.82 H+ + 0.28628 Diphosphate + 56.82 ADP + 56.8058 Orthophosphate  (cytoplasm)

54. succinate:acceptor oxidoreductase (bm00293), EC 1.3.5.1, 1.3.5.4
   Succinate + FAD <=> Fumarate + FADH2  (cytoplasm)
   Genes: COBRAProtein280 and COBRAProtein279 and COBRAProtein278
   Evidence: PMID 2450541, 193830, 9741972, 17086410

55. fumarate hydratase (bm00294), EC 4.2.1.2
   H2O + Fumarate <=> (S)-Malate  (cytoplasm)
   Genes: COBRAProtein282 or COBRAProtein281
   Evidence: PMID 3118900, 3122782, 8425537, 13620658

56. malate dehydrogenase (bm00295), EC 1.1.1.37
   NAD+ + (S)-Malate <=> NADH + H+ + Oxaloacetate  (cytoplasm)
   Genes: COBRAProtein284 or COBRAProtein283

57. D-alanine transaminase (bm00154), EC 2.6.1.21
   Oxaloacetate + L-erythro-4-Hydroxyglutamate => D-4-Hydroxy-2-oxoglutarate + D-Aspartate  (cytoplasm)
   Genes: COBRAProtein158

58. phosphoenolpyruvate carboxykinase (bm00282), EC 4.1.1.49
   ATP + Oxaloacetate => CO2 + ADP + Phosphoenolpyruvate  (cytoplasm)
   Genes: COBRAProtein267

59. 3-deoxy-7-phosphoheptulonate synthase (aroA) (bm00172), EC 2.5.1.54
   H2O + Phosphoenolpyruvate + D-Erythrose4-phosphate <=> Orthophosphate + 2-Dehydro-3-deoxy-D-arabino-heptonate7-phosphate  (cytoplasm)
   Genes: COBRAProtein182 or COBRAProtein181

60. 3-dehydroquinate synthase (aroC) (bm00173), EC 4.2.3.4
   2-Dehydro-3-deoxy-D-arabino-heptonate7-phosphate <=> Orthophosphate + 3-Dehydroquinate  (cytoplasm)
   Genes: COBRAProtein183

61. 3-dehydroquinate dehydratase I/II (bm00174), EC 4.2.1.10
   3-Dehydroquinate <=> H2O + 3-Dehydroshikimate  (cytoplasm)
   Genes: COBRAProtein186 or COBRAProtein184 or COBRAProtein185

62. 3-phosphoshikimate 1-carboxyvinyltransferase (aroA) (bm00177), EC 2.5.1.19
   Phosphoenolpyruvate + Shikimate3-phosphate <=> Orthophosphate + 5-O-(1-Carboxyvinyl)-3-phosphoshikimate  (cytoplasm)
   Genes: COBRAProtein190 or COBRAProtein189

63. chorismate synthase (bm00178), EC 4.2.3.5
   5-O-(1-Carboxyvinyl)-3-phosphoshikimate => Orthophosphate + Chorismate  (cytoplasm)
   Genes: COBRAProtein192 or COBRAProtein191

64. 3-deoxy-7-phosphoheptulonate synthase / chorismate mutase (aroG, aroA) (bm00186), EC 5.4.99.5
   Chorismate => Prephenate  (cytoplasm)
   Genes: COBRAProtein182 or COBRAProtein200 or COBRAProtein181

65. prephenate hydro-lyase (decarboxylating; phenylpyruvate-forming) (bm00187), EC 4.2.1.51
   H+ + Prephenate => H2O + CO2 + Phenylpyruvate  (cytoplasm)
   Genes: COBRAProtein201

66. prephenate dehydrogenase (tyrA2) (bm00189), EC 1.3.1.12
   NAD+ + Prephenate => NADH + CO2 + 3-(4-Hydroxyphenyl)pyruvate  (cytoplasm)
   Genes: COBRAProtein202

67. anthranilate synthase component I (bm00213), EC 4.1.3.27
   Ammonia + Chorismate <=> H2O + Pyruvate + H+ + Anthranilate  (cytoplasm)
   Genes: COBRAProtein193

68. anthranilate synthase component I (bm00179), EC 4.1.3.27
   Pyruvate + H+ + L-Glutamate + Anthranilate => L-Glutamine + Chorismate  (cytoplasm)
   Genes: COBRAProtein193

69. para-aminobenzoate synthetase (bm00706), EC 2.6.1.85
   L-Glutamine + Chorismate => L-Glutamate + 4-Amino-4-deoxychorismate  (cytoplasm)
   Genes: COBRAProtein591 and COBRAProtein590

70. 4-amino-4-deoxychorismate pyruvate-lyase (bm00707), EC 4.1.3.38
   4-Amino-4-deoxychorismate => Pyruvate + H+ + 4-Aminobenzoate  (cytoplasm)
   Genes: COBRAProtein592

71. dihydropteroate synthase (folP) (bm00708), EC 2.5.1.15
   2-Amino-4-hydroxy-6-hydroxymethyl-7,8-dihydropteridine + 4-Aminobenzoate => H2O + Dihydropteroate  (cytoplasm)
   Genes: COBRAProtein593

72. dihydrofolate synthase / folylpolyglutamate synthase (bm00710), EC 6.3.2.12, 6.3.2.17
   ATP + L-Glutamate + Dihydropteroate => H+ + ADP + Orthophosphate + Dihydrofolate  (cytoplasm)
   Genes: COBRAProtein594

73. dihydrofolate reductase (bm00711), EC 1.5.1.3
   NADP+ + Dihydrofolate <=> H+ + NADPH + Folate  (cytoplasm)
   Genes: COBRAProtein595

74. dihydrofolate reductase (bm00712), EC 1.5.1.3
   H+ + NADPH + Dihydrofolate <=> NADP+ + Tetrahydrofolate  (cytoplasm)
   Genes: COBRAProtein595

75. glycine hydroxymethyltransferase (bm00037), EC 2.1.2.1
   L-Serine + Tetrahydrofolate <=> H2O + Glycine + 5,10-Methylenetetrahydrofolate  (cytoplasm)
   Genes: COBRAProtein52

76. glycine dehydrogenase (bm00039), EC 1.4.4.2
   H+ + Glycine + Lipoylprotein => CO2 + S-Aminomethyldihydrolipoylprotein  (cytoplasm)
   Genes: COBRAProtein55 and COBRAProtein54

77. aminomethyltransferase (bm00040), EC 2.1.2.10
   Tetrahydrofolate + S-Aminomethyldihydrolipoylprotein => Ammonia + 5,10-Methylenetetrahydrofolate + Dihydrolipoylprotein  (cytoplasm)
   Genes: COBRAProtein56

78. dihydrolipoamide dehydrogenase (bm00041), EC 1.8.1.4
   NAD+ + Dihydrolipoylprotein => NADH + H+ + Lipoylprotein  (cytoplasm)
   Genes: COBRAProtein59 or COBRAProtein58 or COBRAProtein57

79. 3-methyl-2-oxobutanoate hydroxymethyltransferase (bm00670), EC 2.1.2.11
   H2O + 5,10-Methylenetetrahydrofolate + 3-Methyl-2-oxobutanoicacid => Tetrahydrofolate + 2-Dehydropantoate  (cytoplasm)
   Genes: COBRAProtein554

80. 2-dehydropantoate 2-reductase (panE, apbA) (bm00671), EC 1.1.1.169
   H+ + NADPH + 2-Dehydropantoate => NADP+ + (R)-Pantoate  (cytoplasm)
   Genes: COBRAProtein557 or COBRAProtein555 or COBRAProtein556

81. pantoate-beta-alanine ligase (bm00673), EC 6.3.2.1
   ATP + beta-Alanine + (R)-Pantoate => H+ + AMP + Diphosphate + Pantothenate  (cytoplasm)
   Genes: COBRAProtein559

82. type III pantothenate kinase (bm00674), EC 2.7.1.33
   ATP + Pantothenate => H+ + ADP + D-4-Phosphopantothenate  (cytoplasm)
   Genes: COBRAProtein560

83. phosphopantothenoylcysteine decarboxylase / phosphopantothenate-cysteine ligase (bm00675), EC 6.3.2.5
   L-Cysteine + CTP + D-4-Phosphopantothenate => H+ + Diphosphate + CMP + (R)-4-Phosphopantothenoyl-L-cysteine  (cytoplasm)
   Genes: COBRAProtein561

84. phosphopantothenoylcysteine decarboxylase / phosphopantothenate-cysteine ligase (bm00678), EC 4.1.1.36
   H+ + (R)-4-Phosphopantothenoyl-L-cysteine => CO2 + Pantetheine4-phosphate  (cytoplasm)
   Genes: COBRAProtein561

85. ATP:pantetheine-4'-phosphate adenylyltransferase (bm00679), EC 2.7.7.3
   H+ + ATP + Pantetheine4-phosphate => Diphosphate + Dephospho-CoA  (cytoplasm)
   Genes: COBRAProtein562

86. dephospho-CoA kinase (coaE) (bm00680), EC 2.7.1.24
   ATP + Dephospho-CoA => H+ + CoA + ADP  (cytoplasm)
   Genes: COBRAProtein563

87. phosphopantothenoylcysteine decarboxylase / phosphopantothenate-cysteine ligase (bm00676), EC 6.3.2.5
   ATP + L-Cysteine + D-4-Phosphopantothenate => H+ + AMP + Diphosphate + (R)-4-Phosphopantothenoyl-L-cysteine  (cytoplasm)
   Genes: COBRAProtein561

88. folylpolyglutamate synthase (bm00713), EC 6.3.2.17
   2 H+ + ATP + L-Glutamate + Tetrahydrofolate => ADP + Orthophosphate + Tetrahydrofolyl-[Glu](2)  (cytoplasm)
   Genes: COBRAProtein594

89. folylpolyglutamate synthase (bm00714), EC 6.3.2.17
   ATP + L-Glutamate + Tetrahydrofolyl-[Glu](2) <=> ADP + Orthophosphate + Tetrahydrofolyl-[Glu](3)  (cytoplasm)
   Genes: COBRAProtein594

90. Formate:tetrahydrofolate ligase (ADP-forming) (bm00720), EC 6.3.4.3
   ATP + Tetrahydrofolate + Formate => ADP + Orthophosphate + 10-Formyltetrahydrofolate  (cytoplasm)
   Genes: COBRAProtein599

91. methylenetetrahydrofolate dehydrogenase (NADP+) / methenyltetrahydrofolate cyclohydrolase (bm00721), EC 3.5.4.9
   H+ + 10-Formyltetrahydrofolate <=> H2O + 5,10-Methenyltetrahydrofolate  (cytoplasm)
   Genes: COBRAProtein600

92. phosphoribosylglycinamide formyltransferase 1 (bm00715), EC 2.1.2.2
   H2O + 5-Phosphoribosylglycinamide + 5,10-Methenyltetrahydrofolate => 2 H+ + Tetrahydrofolate + 5-Phosphoribosyl-N-formylglycinamide  (cytoplasm)
   Genes: COBRAProtein596

93. phosphoribosylglycinamide formyltransferase 1 (bm00800), EC 2.1.2.2
   5-Phosphoribosylglycinamide + 10-Formyltetrahydrofolate <=> H+ + Tetrahydrofolate + 5-Phosphoribosyl-N-formylglycinamide  (cytoplasm)
   Genes: COBRAProtein596

94. phosphoribosylformylglycinamidine synthase (bm00801), EC 6.3.5.3
   H2O + ATP + L-Glutamine + 5-Phosphoribosyl-N-formylglycinamide => H+ + L-Glutamate + ADP + Orthophosphate + 2-(Formamido)-N1-(5-phosphoribosyl)acetamidine  (cytoplasm)
   Genes: COBRAProtein662 and COBRAProtein661 and COBRAProtein660

95. phosphoribosylformylglycinamidine cyclo-ligase (bm00802), EC 6.3.3.1
   ATP + 2-(Formamido)-N1-(5-phosphoribosyl)acetamidine => H+ + ADP + Orthophosphate + Aminoimidazoleribotide  (cytoplasm)
   Genes: COBRAProtein663

96. 5-(carboxyamino)imidazole ribonucleotide mutase (bm00804), EC 6.3.4.18
   ATP + HCO3- + Aminoimidazoleribotide => H+ + ADP + Orthophosphate + 5-Carboxyamino-1-(5-phospho-D-ribosyl)imidazole  (cytoplasm)
   Genes: COBRAProtein665

97. 5-(carboxyamino)imidazole ribonucleotide mutase (bm00803), EC 5.4.99.18
   5-Carboxyamino-1-(5-phospho-D-ribosyl)imidazole <=> 1-(5-Phospho-D-ribosyl)-5-amino-4-imidazolecarboxylate  (cytoplasm)
   Genes: COBRAProtein664

98. phosphoribosylaminoimidazole-succinocarboxamide synthase (purC) (bm00805), EC 6.3.2.6
   L-Aspartate + ATP + 1-(5-Phospho-D-ribosyl)-5-amino-4-imidazolecarboxylate <=> H+ + ADP + Orthophosphate + 1-(5-Phosphoribosyl)-5-amino-4-(N-succinocarboxamide)-imidazole  (cytoplasm)
   Genes: COBRAProtein666

99. adenylosuccinate lyase (purB) (bm00806), EC 4.3.2.2
   1-(5-Phosphoribosyl)-5-amino-4-(N-succinocarboxamide)-imidazole <=> Fumarate + 1-(5-Phosphoribosyl)-5-amino-4-imidazolecarboxamide  (cytoplasm)
   Genes: COBRAProtein667

100. adenine phosphoribosyltransferase (bm00807), EC 2.4.2.7
   Diphosphate + 1-(5-Phosphoribosyl)-5-amino-4-imidazolecarboxamide <=> 5-Phospho-alpha-D-ribose1-diphosphate + 5-Amino-4-imidazolecarboxyamide  (cytoplasm)
   Genes: COBRAProtein668

101. ATP phosphoribosyltransferase (bm00160), EC 2.4.2.17
   Diphosphate + Phosphoribosyl-ATP <=> ATP + 5-Phospho-alpha-D-ribose1-diphosphate  (cytoplasm)
   Genes: COBRAProtein164

102. anthranilate phosphoribosyltransferase (bm00180), EC 2.4.2.18
   5-Phospho-alpha-D-ribose1-diphosphate + Anthranilate => Diphosphate + N-(5-Phospho-D-ribosyl)anthranilate  (cytoplasm)
   Genes: COBRAProtein195 or COBRAProtein194

103. phosphoribosylanthranilate isomerase (bm00181), EC 5.3.1.24
   N-(5-Phospho-D-ribosyl)anthranilate => 1-(2-Carboxyphenylamino)-1-deoxy-D-ribulose5-phosphate  (cytoplasm)
   Genes: COBRAProtein196

104. indole-3-glycerol phosphate synthase (bm00182), EC 4.1.1.48
   H+ + 1-(2-Carboxyphenylamino)-1-deoxy-D-ribulose5-phosphate => H2O + CO2 + Indoleglycerolphosphate  (cytoplasm)
   Genes: COBRAProtein197

105. tryptophan synthase (bm00183), EC 4.2.1.20
   L-Serine + Indoleglycerolphosphate => H2O + D-Glyceraldehyde3-phosphate + L-Tryptophan  (cytoplasm)
   Genes: COBRAProtein198 and COBRAProtein199

106. (1S,2R)-1-C-(indol-3-yl)glycerol 3-phosphate D-glyceraldehyde-3-phosphate-lyase (bm00185), EC 4.2.1.20
   Indoleglycerolphosphate <=> D-Glyceraldehyde3-phosphate + Indole  (cytoplasm)
   Genes: COBRAProtein198 and COBRAProtein199

107. L-serine hydro-lyase (adding indole; L-tryptophan-forming) (bm00184), EC 4.2.1.20
   L-Serine + Indole <=> H2O + L-Tryptophan  (cytoplasm)
   Genes: COBRAProtein198 and COBRAProtein199

108. L-tryptophan:oxygen 2,3-oxidoreductase (decyclizing) (bm00195), EC 1.13.11.11
   O2 + L-Tryptophan => L-Formylkynurenine  (cytoplasm)
   Genes: COBRAProtein204

109. formylkynurenine hydrolase (bm00196), EC 3.7.1.3
   H2O + L-Formylkynurenine => L-Alanine + H+ + Formylanthranilate  (cytoplasm)
   Genes: COBRAProtein205

110. alanine dehydrogenase (ald) (bm00001), EC 1.4.1.1
   L-Alanine + NAD+ + H2O => Pyruvate + Ammonia + NADH + H+  (cytoplasm)
   Genes: COBRAProtein2 or COBRAProtein1
   Evidence: PMID 12375815

111. acetolactate synthase (bm00078), EC 2.2.1.6
   Pyruvate + H+ + 2-Oxobutanoate => CO2 + (S)-2-Aceto-2-hydroxybutanoate  (cytoplasm)

112. ketol-acid reductoisomerase (bm00079), EC 1.1.1.86
   (S)-2-Aceto-2-hydroxybutanoate <=> (R)-3-Hydroxy-3-methyl-2-oxopentanoate  (cytoplasm)
   Genes: COBRAProtein103

113. ketol-acid reductoisomerase (bm00081), EC 1.1.1.86
   H+ + NADPH + (R)-3-Hydroxy-3-methyl-2-oxopentanoate <=> NADP+ + (R)-2,3-Dihydroxy-3-methylpentanoate  (cytoplasm)
   Genes: COBRAProtein103

114. dihydroxy-acid dehydratase I (bm00083), EC 4.2.1.9
   (R)-2,3-Dihydroxy-3-methylpentanoate => H2O + (S)-3-Methyl-2-oxopentanoicacid  (cytoplasm)
   Genes: COBRAProtein104

115. leucine dehydrogenase (bm00087), EC 1.4.1.9
   Ammonia + NADH + H+ + (S)-3-Methyl-2-oxopentanoicacid => NAD+ + H2O + L-Isoleucine  (cytoplasm)
   Genes: COBRAProtein106

116. Branched chain amino acid:H+ symporter (Isoleucine) (Rt_bm01071)
   H+_e [extracellular] + L-Isoleucine_e [extracellular] <=> H+ [cytoplasm] + L-Isoleucine [cytoplasm]
   Genes: COBRAProtein946 and COBRAProtein947 and COBRAProtein948 and COBRAProtein949 and COBRAProtein950

117. 3-methyl-2-oxobutanoate dehydrogenase (2-methylpropanoyl-transferring) (bm01192), EC 1.2.4.4
   (S)-3-Methyl-2-oxopentanoicacid + Thiamindiphosphate => CO2 + 2-Methyl-1-hydroxybutyl-ThPP  (cytoplasm)
   Genes: COBRAProtein1053 or COBRAProtein1054

118. 3-methyl-2-oxobutanoate dehydrogenase (2-methylpropanoyl-transferring) (bm01193), EC 1.2.4.4
   EnzymeN6-(lipoyl)lysine + 2-Methyl-1-hydroxybutyl-ThPP => Thiamindiphosphate + [Dihydrolipoyllysine-residue(2-methylpropanoyl)transferase]S-(2-methylbutanoyl)dihydrolipoyllysine  (cytoplasm)
   Genes: COBRAProtein1053 or COBRAProtein1054

119. dihydrolipoyllysine-residue acetyltransferase (bm01209), EC 2.3.1.168
   CoA + [Dihydrolipoyllysine-residue(2-methylpropanoyl)transferase]S-(2-methylbutanoyl)dihydrolipoyllysine => (S)-2-Methylbutanoyl-CoA + EnzymeN6-(dihydrolipoyl)lysine  (cytoplasm)
   Genes: COBRAProtein1063

120. succinyl-CoA:enzyme N6-(dihydrolipoyl)lysine S-succinyltransferase (bm00289), EC 2.3.1.61
   Succinyl-CoA + EnzymeN6-(dihydrolipoyl)lysine => CoA + [Dihydrolipoyllysine-residuesuccinyltransferase]S-succinyldihydrolipoyllysine  (cytoplasm)
   Genes: COBRAProtein273
   Evidence: PMID 2123031, 2450541, 15927046, 193830 Closed in the default model.

121. oxoglutarate dehydrogenase (succinyl-transferring) (bm00287), EC 1.2.4.2
   3-Carboxy-1-hydroxypropyl-ThPP + EnzymeN6-(lipoyl)lysine <=> [Dihydrolipoyllysine-residuesuccinyltransferase]S-succinyldihydrolipoyllysine + Thiamindiphosphate  (cytoplasm)
   Genes: COBRAProtein272

122. oxoglutarate dehydrogenase (succinyl-transferring) (bm00288), EC 1.2.4.2
   2-Oxoglutarate + Thiamindiphosphate <=> CO2 + 3-Carboxy-1-hydroxypropyl-ThPP  (cytoplasm)
   Genes: COBRAProtein272
   Evidence: PMID 1452037, 2123030, 15927046, 193830

123. adenylate kinase (bm00641), EC 2.7.4.3
   ADP + Thiamindiphosphate => AMP + Thiamintriphosphate  (cytoplasm)
   Genes: COBRAProtein525

124. thiamine pyrophosphokinase (bm00643), EC 2.7.6.2
   ATP + Thiamindiphosphate => ADP + Thiamintriphosphate  (cytoplasm)
   Genes: COBRAProtein526

125. thiamin diphosphate phosphohydrolase (bm00644), EC 3.6.1.0
   H2O + Thiamindiphosphate => H+ + Orthophosphate + Thiaminmonophosphate  (cytoplasm)
   Genes: COBRAProtein527

126. thiamin monophosphate phosphohydrolase (bm00645), EC 3.1.3.1, 3.1.3.100
   H2O + Thiaminmonophosphate => Orthophosphate + Thiamine  (cytoplasm)
   Genes: COBRAProtein528 or COBRAProtein529 or COBRAProtein527

127. thiaminase (transcriptional activator TenA) (bm00640), EC 3.5.99.2
   H2O + Thiamine => H+ + 4-Amino-5-hydroxymethyl-2-methylpyrimidine + 5-(2-Hydroxyethyl)-4-methylthiazole  (cytoplasm)
   Genes: COBRAProtein524 or COBRAProtein523

128. hydroxymethylpyrimidine/phosphomethylpyrimidine kinase (bm00634), EC 2.7.1.49
   ATP + 4-Amino-5-hydroxymethyl-2-methylpyrimidine => H+ + ADP + 4-Amino-2-methyl-5-phosphomethylpyrimidine  (cytoplasm)
   Genes: COBRAProtein520

129. hydroxymethylpyrimidine/phosphomethylpyrimidine kinase (bm00635), EC 2.7.4.7
   ATP + 4-Amino-2-methyl-5-phosphomethylpyrimidine => ADP + 2-Methyl-4-amino-5-hydroxymethylpyrimidinediphosphate  (cytoplasm)
   Genes: COBRAProtein520

130. thiamine-phosphate pyrophosphorylase (bm00638), EC 2.5.1.3
   H+ + 2-Methyl-4-amino-5-hydroxymethylpyrimidinediphosphate + 4-Methyl-5-(2-phosphoethyl)-thiazole => Diphosphate + Thiaminmonophosphate  (cytoplasm)
   Genes: COBRAProtein522

131. thiamine phosphate synthase (bm00639), EC 2.5.1.3
   2-Methyl-4-amino-5-hydroxymethylpyrimidinediphosphate + 2-(2-Carboxy-4-methylthiazol-5-yl)ethylphosphate => Diphosphate + CO2 + Thiaminmonophosphate  (cytoplasm)
   Genes: COBRAProtein522

132. hydroxyethylthiazole kinase (bm00637), EC 2.7.1.50
   ATP + 5-(2-Hydroxyethyl)-4-methylthiazole => H+ + ADP + 4-Methyl-5-(2-phosphoethyl)-thiazole  (cytoplasm)
   Genes: COBRAProtein521

133. thiamine pyrophosphokinase (bm00642), EC 2.7.6.2
   ATP + Thiamine => H+ + AMP + Thiamindiphosphate  (cytoplasm)
   Genes: COBRAProtein526

134. pyruvate dehydrogenase (acetyl-transferring) (bm01186), EC 1.2.4.1
   Pyruvate + Thiamindiphosphate <=> CO2 + 2-(alpha-Hydroxyethyl)thiaminediphosphate  (cytoplasm)
   Genes: COBRAProtein1051 and COBRAProtein1052

135. pyruvate dehydrogenase (acetyl-transferring) (bm01187), EC 1.2.4.1
   EnzymeN6-(lipoyl)lysine + 2-(alpha-Hydroxyethyl)thiaminediphosphate <=> Thiamindiphosphate + [Dihydrolipoyllysine-residueacetyltransferase]S-acetyldihydrolipoyllysine  (cytoplasm)
   Genes: COBRAProtein1051 or COBRAProtein1052

136. dihydrolipoyllysine-residue acetyltransferase (bm01207), EC 2.3.1.12
   Acetyl-CoA + EnzymeN6-(dihydrolipoyl)lysine <=> CoA + [Dihydrolipoyllysine-residueacetyltransferase]S-acetyldihydrolipoyllysine  (cytoplasm)
   Genes: COBRAProtein1062 or COBRAProtein1061

137. 3-methyl-2-oxobutanoate dehydrogenase (2-methylpropanoyl-transferring) (bm01190), EC 1.2.4.4
   2-Oxobutanoate + Thiamindiphosphate => CO2 + 2-(alpha-Hydroxypropyl)thiaminediphosphate  (cytoplasm)
   Genes: COBRAProtein1053 and COBRAProtein1054

138. 3-methyl-2-oxobutanoate dehydrogenase (2-methylpropanoyl-transferring) (bm01191), EC 1.2.4.4
   EnzymeN6-(lipoyl)lysine + 2-(alpha-Hydroxypropyl)thiaminediphosphate => Thiamindiphosphate + EnzymeN6-(S-propyldihydrolipoyl)lysine  (cytoplasm)
   Genes: COBRAProtein1053 or COBRAProtein1054

139. dihydrolipoyllysine-residue acetyltransferase (bm01211), EC 2.3.1.168
   CoA + EnzymeN6-(S-propyldihydrolipoyl)lysine => Propanoyl-CoA + EnzymeN6-(dihydrolipoyl)lysine  (cytoplasm)
   Genes: COBRAProtein1063

140. enzyme N6-(dihydrolipoyl)lysine:NAD+ oxidoreductase (bm00290), EC 1.8.1.4
   NAD+ + EnzymeN6-(dihydrolipoyl)lysine <=> NADH + H+ + EnzymeN6-(lipoyl)lysine  (cytoplasm)
   Genes: COBRAProtein59 or COBRAProtein58 or COBRAProtein57

141. oxoglutarate dehydrogenase (succinyl-transferring) (bm01189), EC 1.2.4.2
   EnzymeN6-(lipoyl)lysine + 2-Oxoadipate => CO2 + [Dihydrolipoyllysine-residuesuccinyltransferase]S-glutaryldihydrolipoyllysine  (cytoplasm)
   Genes: COBRAProtein272

142. dihydrolipoyllysine-residue succinyltransferase (bm01215), EC 2.3.1.61
   EnzymeN6-(dihydrolipoyl)lysine + Glutaryl-CoA <=> CoA + [Dihydrolipoyllysine-residuesuccinyltransferase]S-glutaryldihydrolipoyllysine  (cytoplasm)
   Genes: COBRAProtein273

143. 3-methyl-2-oxobutanoate dehydrogenase (2-methylpropanoyl-transferring) (bm01195), EC 1.2.4.4
   EnzymeN6-(lipoyl)lysine + 2-Methyl-1-hydroxypropyl-ThPP => Thiamindiphosphate + [Dihydrolipoyllysine-residue(2-methylpropanoyl)transferase]S-(2-methylpropanoyl)dihydrolipoyllysine  (cytoplasm)
   Genes: COBRAProtein1053 or COBRAProtein1054

144. dihydrolipoyllysine-residue acetyltransferase (bm01208), EC 2.3.1.168
   CoA + [Dihydrolipoyllysine-residue(2-methylpropanoyl)transferase]S-(2-methylpropanoyl)dihydrolipoyllysine => Isobutyryl-CoA + EnzymeN6-(dihydrolipoyl)lysine  (cytoplasm)
   Genes: COBRAProtein1063

145. acyl-CoA dehydrogenase (bm00103), EC 1.3.8.7
   O2 + 2 Isobutyryl-CoA => 2 H2O + 2 2-Methylprop-2-enoyl-CoA  (cytoplasm)
   Genes: COBRAProtein109

146. enoyl-CoA hydratase (bm00104), EC 4.2.1.17
   H2O + 2-Methylprop-2-enoyl-CoA <=> (S)-3-Hydroxyisobutyryl-CoA  (cytoplasm)
   Genes: COBRAProtein110
   Evidence: PMID 670223

147. 3-hydroxyisobutyryl-CoA hydrolase (bm00106), EC 3.1.2.4
   H2O + (S)-3-Hydroxyisobutyryl-CoA => H+ + CoA + 3-Hydroxy-2-methylpropanoate  (cytoplasm)

148. 3-hydroxyacyl-CoA dehydrogenase (bm00107), EC 1.1.1.35
   NAD+ + 3-Hydroxy-2-methylpropanoate <=> NADH + H+ + (S)-Methylmalonatesemialdehyde  (cytoplasm)
   Genes: COBRAProtein111

149. aldehyde dehydrogenase (NAD+) (bm00098), EC 1.2.1.3
   NAD+ + H2O + (S)-Methylmalonatesemialdehyde => NADH + 2 H+ + Methylmalonate  (cytoplasm)
   Genes: COBRAProtein85 or COBRAProtein84 or COBRAProtein83
   Evidence: PMID 6420390, 15927046

150. malonate-semialdehyde dehydrogenase (acetylating) / methylmalonate-semialdehyde dehydrogenase (bm00108), EC 1.2.1.27
   NAD+ + CoA + (S)-Methylmalonatesemialdehyde => NADH + CO2 + Propanoyl-CoA  (cytoplasm)
   Genes: COBRAProtein115 or COBRAProtein113 or COBRAProtein114

151. acetyl-CoA acyltransferase (fadA) (bm00102), EC 2.3.1.16
   CoA + 2-Methylacetoacetyl-CoA <=> Acetyl-CoA + Propanoyl-CoA  (cytoplasm)
   Genes: COBRAProtein112

152. tetrahydrodipicolinate N-acetyltransferase (bm00115), EC 2.3.1.89
   H2O + 2,3,4,5-Tetrahydrodipicolinate + Acetyl-CoA => CoA + N-Acetyl-L-2-amino-6-oxopimelate  (cytoplasm)
   Genes: COBRAProtein121

153. citrate synthase (gltA) (bm00283), EC 2.3.3.1
   H2O + Oxaloacetate + Acetyl-CoA <=> H+ + CoA + Citrate  (cytoplasm)
   Genes: COBRAProtein269 or COBRAProtein268
   Evidence: PMID 9393732, 13664899

154. aconitate hydratase 1 (bm00284), EC 4.2.1.3
   Citrate <=> Isocitrate  (cytoplasm)
   Genes: COBRAProtein270

155. isocitrate:NADP+ oxidoreductase (bm00286), EC 1.1.1.42
   NADP+ + Isocitrate <=> H+ + NADPH + Oxalosuccinate  (cytoplasm)
   Genes: COBRAProtein271
   Evidence: PMID 17086410, 2450541, 9741972

156. isocitrate dehydrogenase (icd) (bm00285), EC 1.1.1.42
   Oxalosuccinate <=> 2-Oxoglutarate + CO2  (cytoplasm)
   Genes: COBRAProtein271

157. 4-aminobutyrate aminotransferase (gabT) / (S)-3-amino-2-methylpropionate transaminase (puuE) (bm00221), EC 2.6.1.19
   2-Oxoglutarate + beta-Alanine => L-Glutamate + 3-Oxopropanoate  (cytoplasm)
   Genes: COBRAProtein16 or COBRAProtein15 or COBRAProtein13 or COBRAProtein14

158. malonate-semialdehyde dehydrogenase (acetylating) / methylmalonate-semialdehyde dehydrogenase (bm00397), EC 1.2.1.18
   NAD+ + CoA + 3-Oxopropanoate => NADH + CO2 + Acetyl-CoA  (cytoplasm)
   Genes: COBRAProtein115 or COBRAProtein113 or COBRAProtein114

159. bifunctional UDP-N-acetylglucosamine pyrophosphorylase / Glucosamine-1-phosphate N-acetyltransferase (bm00361), EC 2.3.1.157
   Acetyl-CoA + alpha-D-Glucosamine1-phosphate <=> H+ + CoA + N-Acetyl-alpha-D-glucosamine1-phosphate  (cytoplasm)
   Genes: COBRAProtein351

160. bifunctional UDP-N-acetylglucosamine pyrophosphorylase / Glucosamine-1-phosphate N-acetyltransferase (bm00362), EC 2.7.7.23
   H+ + UTP + N-Acetyl-alpha-D-glucosamine1-phosphate <=> Diphosphate + UDP-N-acetyl-D-glucosamine  (cytoplasm)
   Genes: COBRAProtein351

161. UDP-N-acetylglucosamine 2-epimerase (wecB) (bm00363), EC 5.1.3.14
   UDP-N-acetyl-D-glucosamine => UDP-N-acetyl-D-mannosamine  (cytoplasm)
   Genes: COBRAProtein352

162. UDP-N-acetyl-D-mannosamine:N-acetyl-beta-D-|glucosaminyldiphosphoundecaprenol|beta-1,4-N-acetylmannosaminyltransferase (bm01556), EC 2.4.1.187
   UDP-N-acetyl-D-mannosamine + N-Acetyl-D-glucosaminyldiphosphoundecaprenol <=> UDP + N-Acetyl-beta-D-mannosaminyl-1,4-N-acetyl-D-glucosaminyldiphosphoundecaprenol  (cytoplasm)
   Genes: COBRAProtein1091

163. CDP-glycerol:poly(glycerophosphate) glycerophosphotransferase (bm01563), EC 2.7.8.12
   45 CDP-glycerol + N-Acetyl-beta-D-mannosaminyl-1,4-N-acetyl-D-glucosaminyldiphosphoundecaprenol <=> 45 CMP + Prenol-45n teichoic acid  (cytoplasm)

164. D-alanine-poly(phosphoribitol) ligase (bm01562), EC 6.1.1.13
   45 ATP + 45 D-Alanine + Prenol-45n teichoic acid => 45 AMP + 45 Diphosphate + Prenol-45n teichoic acid-alanine substituted  (cytoplasm)

165. Teichoic acid (D-alanine substituted) export (bm01567), EC 3.6.3.40
   Prenol-45n teichoic acid-alanine substituted + Peptidoglycan polymer (n-1 subunits) <=> all-trans-Undecaprenylphosphate + glycerol teichoic acid (n=45), linked, D-ala substituted  (cytoplasm)

166. Undecaprenyl-diphosphate phosphohydrolase|undecaprenyl-diphosphatase|undecaprenyl-diphosphatase (periplasm)|Undecaprenyl-diphosphate phosphohydrolase|UDCPDP|Undecaprenyl-diphosphatase (bm01558), EC 2.7.8.13
   UDP-N-acetylmuramoyl-L-alanyl-D-glutamyl-6-carboxy-L-lysyl-D-alanyl-D-alanine + all-trans-Undecaprenylphosphate <=> UDP-N-acetylmuramoyl-L-alanyl-D-glutamyl-meso-2,6-diaminopimeloyl-D-alanyl-D-alanine + Undecaprenyl-diphospho-N-acetylmuramoyl-L-alanyl-D-glutamyl-meso-2,6  (cytoplasm)
   Genes: COBRAProtein1098

167. UDP-N-acetylglucosamine-N-acetylmuramyl-(pentapeptide)pyrophosphoryl-undecaprenol N-acetylglucosamine transferase|UAGPT3|UDP-N-acetylglucosamine-N-acetylmuramyl--pentapeptidepyrophosphoryl-undecaprenolN-acetylglucosaminetransferase|udp-n-acetylglucosamine:n-acetylmuramyl-(pentapeptide) pyrophosphoryl-undecaprenol n-acetylglucosamine transferase (bm01554), EC 2.4.1.227
   UDP-N-acetyl-D-glucosamine + Undecaprenyl-diphospho-N-acetylmuramoyl-L-alanyl-D-glutamyl-meso-2,6 <=> UDP + Undecaprenyl-diphospho-N-acetylmuramoyl-(N-acetylglucosamine)-L-alanyl-D-glutamyl-meso-2,6-diaminopimeloyl-D-alanyl-D-alanine  (cytoplasm)
   Genes: COBRAProtein1090